One subsystem of Model Exported from COBRA Toolbox (emilpaulitz/PCM), a genome-scale metabolic model of an organism or community that the file does not name: 12 reactions and 8 genes.

1. L-Leucine:2-oxoglutarate aminotransferase, EC 2.6.1.42
   alpha-Ketoglutarate, 2-Oxoglutarate + L-Leucine + 0.0860859 prot_G00700 -> Glutamate + 4-Methyl-2-oxopentanoate  (chloroplast)
   Genes: ATSus_1_3G45640

2. L-Leucine:2-oxoglutarate aminotransferase (reversible), EC 2.6.1.42
   Glutamate + 4-Methyl-2-oxopentanoate + 0.148806 prot_G00700 -> alpha-Ketoglutarate, 2-Oxoglutarate + L-Leucine  (chloroplast)
   Genes: ATSus_1_3G45640

3. acetyl-CoA:3-methyl-2-oxobutanoate C-acetyltransferase (thioester-hydrolysing, carboxymethyl-forming);, EC 2.3.3.13
   H2O, water + [FA0705] CoA 2:0 [Acetyl coenzyme A] + 3-Methyl-2-oxobutanoate + 0.0353574 prot_G00275 -> H+, proton + alpha-Isopropylmalate + CoA  (chloroplast)
   Genes: ATSus_1_1G27200

4. 2-Isopropylmalate hydro-lyase, EC 4.2.1.33
   2 H+, proton + alpha-Isopropylmalate + 7.76034e-05 prot_G00449 + 0.000159793 prot_G01199 -> H2O, water + 2-Isopropylmaleate  (chloroplast)
   Genes: ATSus_1_2G42050 and ATSus_1_4G20400

5. acetyl-CoA:3-methyl-2-oxobutanoate C-acetyltransferase (thioester-hydrolysing, carboxymethyl-forming);, EC 2.3.3.13
   H2O, water + [FA0705] CoA 2:0 [Acetyl coenzyme A] + 3-Methyl-2-oxobutanoate + 0.034979 prot_G00283 -> H+, proton + alpha-Isopropylmalate + CoA  (chloroplast)
   Genes: ATSus_1_1G65910

6. 3-Isopropylmalate hydro-lyase, EC 4.2.1.33
   2 H+, proton + (2R,3S)-3-Isopropylmalate + 7.76034e-05 prot_G00449 + 0.000159793 prot_G01199 -> H2O, water + 2-Isopropylmaleate  (chloroplast)
   Genes: ATSus_1_2G42050 and ATSus_1_4G20400

7. acetyl-CoA:3-methyl-2-oxobutanoate C-acetyltransferase (thioester-hydrolysing, carboxymethyl-forming);, EC 2.3.3.13
   H2O, water + [FA0705] CoA 2:0 [Acetyl coenzyme A] + 3-Methyl-2-oxobutanoate + 0.0283556 prot_G01358 -> H+, proton + alpha-Isopropylmalate + CoA  (chloroplast)
   Genes: ATSus_1_5G29740

8. (2R,3S)-3-isopropylmalate:NAD+ oxidoreductase, EC 1.1.1.85
   H+, proton + (2R,3S)-3-Isopropylmalate + NAD+ + 1.10638 prot_G00188 -> NADH + (2S)-2-Isopropyl-3-oxosuccinate  (chloroplast)
   Genes: ATSus_1_1G72240

9. 2-Oxo-4-methyl-3-carboxypentanoate decarboxylation, EC 1.1.1.85
   (2S)-2-Isopropyl-3-oxosuccinate + 1.10638 prot_G00188 -> H+, proton + 4-Methyl-2-oxopentanoate + CO2, carbon dioxide  (chloroplast)
   Genes: ATSus_1_1G72240

10. acetyl-CoA:3-methyl-2-oxobutanoate C-acetyltransferase (thioester-hydrolysing, carboxymethyl-forming);, EC 2.3.3.13
   H2O, water + [FA0705] CoA 2:0 [Acetyl coenzyme A] + 3-Methyl-2-oxobutanoate + 0.0283167 prot_G01219 -> H+, proton + alpha-Isopropylmalate + CoA  (chloroplast)
   Genes: ATSus_1_5G29750

11. 2-Isopropylmalate hydro-lyase (reversible), EC 4.2.1.33
   H2O, water + 2-Isopropylmaleate + 7.76034e-05 prot_G00449 + 0.000159793 prot_G01199 -> 2 H+, proton + alpha-Isopropylmalate  (chloroplast)
   Genes: ATSus_1_2G42050 and ATSus_1_4G20400

12. 3-Isopropylmalate hydro-lyase (reversible), EC 4.2.1.33
   H2O, water + 2-Isopropylmaleate + 7.76034e-05 prot_G00449 + 0.000159793 prot_G01199 -> 2 H+, proton + (2R,3S)-3-Isopropylmalate  (chloroplast)
   Genes: ATSus_1_2G42050 and ATSus_1_4G20400

Genes: ATSus_1_3G45640, ATSus_1_1G27200, ATSus_1_1G65910, ATSus_1_5G29740, ATSus_1_5G29750, ATSus_1_1G72240, ATSus_1_2G42050, ATSus_1_4G20400

Subsystem: MetaCyc:L-leucine biosynthesis